AGORA2 Streptococcus sp SK140: Tetrahydrobiopterin metabolism
Organism: Streptococcus sp SK140
3 reactions and 2 genes.

reaction | equation | compartment | EC | gene rule | PMID
DHPR: 6, 7-Dihydropteridine Reductase | 6,7-dihydrobiopterin + proton + Nicotinamide adenine dinucleotide - reduced → Nicotinamide adenine dinucleotide + 5,6,7,8-tetrahydrobiopterin | cytosol | 1.5.1.34 | HMPREF1116_RS07655 | -
GTPCI: GTP Cyclohydrolase I | GTP + Water → 7,8-dihydroneopterin 3-triphosphate(4-) + Formate + proton | cytosol | 3.5.4.16 | HMPREF1116_RS08760 | -
r0398: NADPH:6, 7-Dihydropteridine Oxidoreductase Ec:1.5.1.34 | 6,7-dihydrobiopterin + proton + Nicotinamide adenine dinucleotide phosphate - reduced → Nicotinamide adenine dinucleotide phosphate + 5,6,7,8-tetrahydrobiopterin | cytosol | - | HMPREF1116_RS07655 | -